Zeatin biosynthesis in Corynebacterium pseudotuberculosis 31
Subsystem of Path2Models BMID000000142590, a genome-scale metabolic model of Corynebacterium pseudotuberculosis 31. It holds 1 reaction and 1 gene.
The model assigns no subsystems; reactions are grouped by the KEGG pathway of their KEGG reaction, so a group may be only a fragment of its pathway. Arrows are two-way because the pipeline did not curate directions.

1. delta2-isopentenyl-diphosphate:tRNA isopentenyltransferase, EC 2.5.1.75, 2.5.1.8
   Dimethylallyl diphosphate + polynucleotide ⇌ diphosphate(3-) + tRNA containing 6-isopentenyladenosine  (intracellular)
   Genes: Cp31_1257